A KEGG organism pathway
Organism: Nocardiopsis sp. LDBS0036 (Prokaryotes > Bacteria > Actinomycetota > Nocardiopsis)
Projected from a reference pathway through KEGG orthologs, so not all of it need apply to this organism.
Only part of this genome's gene assignments is listed here. (part 2 of 3)

Reaction sequence 18
5. Maltodextrin <=> 1-alpha-D-[(1->4)-alpha-D-Glucosyl](n-1)-alpha-D-glucopyranoside (R01824, EC 5.4.99.15). Catalysed by (1->4)-alpha-D-glucan 1-alpha-D-glucosylmutase: treY (UIS43_05020).
6. 1-alpha-D-[(1->4)-alpha-D-Glucosyl](n-1)-alpha-D-glucopyranoside <=> alpha,alpha-Trehalose. 1-alpha-D-[(1->4)-alpha-D-Glucosyl](n-1)-alpha-D-glucopyranoside + H2O <=> alpha,alpha-Trehalose + Maltodextrin (R11256, EC 3.2.1.141). Catalysed by maltooligosyltrehalose trehalohydrolase: treZ (UIS43_05010).

Reaction sequence 19
1. Chorismate <=> Prephenate (R01715, EC 5.4.99.5). Catalysed by chorismate mutase: UIS43_01025, UIS43_26355; chorismate mutase: aroH (UIS43_26635), aroH (UIS43_27665), aroH (UIS43_27710).
2. Prephenate <=> Phenylpyruvate. Prephenate <=> Phenylpyruvate + H2O + CO2 (R01373, EC 4.2.1.51). Catalysed by prephenate dehydratase: pheA (UIS43_18430).
3. Phenylpyruvate <=> L-Phenylalanine. L-Phenylalanine + 2-Oxoglutarate <=> Phenylpyruvate + L-Glutamate (R00694, EC 2.6.1.1, 2.6.1.9). Catalysed by aspartate aminotransferase: UIS43_21150, UIS43_24740; histidinol-phosphate aminotransferase: UIS43_09605, cobC, hisC.

Reaction sequence 20 (genes listed for only part of it)
1. dTDP-4-oxo-6-deoxy-D-glucose <=> dTDP-3,4-dioxo-2,6-dideoxy-D-glucose. dTDP-4-oxo-6-deoxy-D-glucose <=> dTDP-3,4-dioxo-2,6-dideoxy-D-glucose + H2O (R05518, EC 4.2.1.159). Catalysed by dTDP-4-dehydro-6-deoxy-alpha-D-glucopyranose 2,3-dehydratase: UIS43_17155.
2. dTDP-3,4-dioxo-2,6-dideoxy-D-glucose <=> dTDP-4-oxo-2,6-dideoxy-D-glucose. dTDP-3,4-dioxo-2,6-dideoxy-D-glucose + NADPH + H+ <=> dTDP-4-oxo-2,6-dideoxy-D-glucose + NADP+ (R05526, EC 1.1.1.384). Catalysed by dTDP-3,4-didehydro-2,6-dideoxy-alpha-D-glucose 3-reductase: UIS43_17105.
3. dTDP-4-oxo-2,6-dideoxy-D-glucose <=> dTDP-4-oxo-2,3,6-trideoxy-D-glucose. dTDP-4-oxo-2,6-dideoxy-D-glucose + Reduced ferredoxin + H+ <=> dTDP-4-oxo-2,3,6-trideoxy-D-glucose + H2O + Oxidized ferredoxin (R08930, EC 4.2.1.164). Catalysed by dTDP-4-dehydro-2,6-dideoxy-D-glucose 3-dehydratase: rfbH (UIS43_17100).
4. dTDP-4-oxo-2,3,6-trideoxy-D-glucose <=> dTDP-4-amino-2,3,4,6-tetradeoxy-D-glucose. Reaction R08931.
5. dTDP-4-amino-2,3,4,6-tetradeoxy-D-glucose <=> dTDP-D-forosamine. Reaction R08932.

Reaction sequence 21 (genes listed for only part of it)
1. L-Glutamate + L-Cysteine => gamma-L-Glutamyl-L-cysteine. ATP + L-Glutamate + L-Cysteine <=> ADP + Orthophosphate + gamma-L-Glutamyl-L-cysteine (R00894, EC 6.3.2.2). Catalysed by glutamate---cysteine ligase: egtA (UIS43_24915).
2. New starting compound: L-Histidine => Hercynine. L-Histidine + 3 S-Adenosyl-L-methionine + H+ <=> Hercynine + 3 S-Adenosyl-L-homocysteine (R01169, EC 2.1.1.44). Catalysed by L-histidine Nalpha-methyltransferase: UIS43_11045, egtD (UIS43_24930).
3. gamma-L-Glutamyl-L-cysteine + Hercynine => gamma-L-Glutamyl-S-(hercyn-2-yl)-L-cysteine S-oxide. Hercynine + gamma-L-Glutamyl-L-cysteine + Oxygen <=> gamma-L-Glutamyl-S-(hercyn-2-yl)-L-cysteine S-oxide + H2O (R11013, EC 1.14.99.50). Catalysed by gamma-glutamyl hercynylcysteine S-oxide synthase: egtB (UIS43_24920).
4. gamma-L-Glutamyl-S-(hercyn-2-yl)-L-cysteine S-oxide => S-(Hercyn-2-yl)-L-cysteine S-oxide. gamma-L-Glutamyl-S-(hercyn-2-yl)-L-cysteine S-oxide + H2O <=> S-(Hercyn-2-yl)-L-cysteine S-oxide + L-Glutamate (R11021, EC 3.5.1.118). Catalysed by gamma-glutamyl hercynylcysteine S-oxide hydrolase: egtC (UIS43_24925).
5. S-(Hercyn-2-yl)-L-cysteine S-oxide => Ergothioneine. Reaction R11023.

Reaction sequence 22 (genes listed for only part of it)
1. D-Glucose 1-phosphate <=> dTDP-glucose. dTTP + D-Glucose 1-phosphate <=> Diphosphate + dTDP-glucose (R02328, EC 2.7.7.24). Catalysed by glucose-1-phosphate thymidylyltransferase: rfbA (UIS43_17240).
2. dTDP-glucose <=> dTDP-4-oxo-6-deoxy-D-glucose. dTDP-glucose <=> dTDP-4-oxo-6-deoxy-D-glucose + H2O (R06513, EC 4.2.1.46). Catalysed by dTDP-glucose 4,6-dehydratase: UIS43_01580, rfbB (UIS43_17235).
3. dTDP-4-oxo-6-deoxy-D-glucose <=> dTDP-4-dehydro-beta-L-rhamnose. Reaction R06514.
4. dTDP-4-dehydro-beta-L-rhamnose <=> dTDP-L-rhamnose. Reaction R02777.

Reaction sequence 23 (genes listed for only part of it)
1. Lycopene <=> gamma-Carotene (R05341, EC 5.5.1.19). Catalysed by lycopene beta-cyclase: UIS43_11515.
2. gamma-Carotene <=> beta-Carotene (R03824, EC 5.5.1.19). Catalysed by lycopene beta-cyclase: UIS43_11515.
3. beta-Carotene <=> beta-Cryptoxanthin. Reaction R07558.
4. beta-Cryptoxanthin <=> Zeaxanthin. Reaction R07559.

Further reactions
- Malonyl-CoA <=> 3,5,7,9,11,13,15-Heptaoxo-hexadecanoyl-[acp]. 8 Malonyl-CoA + Acyl-carrier protein <=> 3,5,7,9,11,13,15-Heptaoxo-hexadecanoyl-[acp] + 8 CO2 + 8 CoA (R09258, EC 2.3.1.-). Catalysed by minimal PKS chain-length factor (CLF/KS beta): UIS43_15005.
- 3,5,7,9,11,13,15-Heptaoxo-hexadecanoyl-[acp] <=> 7,9,12-Octaketide intermediate 1 (R09259). Catalysed by minimal PKS chain-length factor (CLF/KS beta): UIS43_15005.
- Malonamoyl-[acyl-carrier protein] + Malonyl-CoA <=> 18-Carbamoyl-3,5,7,9,11,13,15,17-octaoxooctadecanoyl-[acp]. Malonamoyl-[acyl-carrier protein] + 8 Malonyl-CoA <=> 18-Carbamoyl-3,5,7,9,11,13,15,17-octaoxooctadecanoyl-[acp] + 8 CO2 + 8 CoA (R11516, EC 2.3.1.260). Catalysed by minimal PKS chain-length factor (CLF/KS beta): UIS43_15005.
- Malonyl-CoA <=> 3,5,7,9,11,13,15,17,19-Nonaoxo-eicosanoyl-[acp]. 10 Malonyl-CoA + Acyl-carrier protein <=> 3,5,7,9,11,13,15,17,19-Nonaoxo-eicosanoyl-[acp] + 10 CO2 + 10 CoA (R06643, EC 2.3.1.235, 2.3.1.-). Catalysed by minimal PKS chain-length factor (CLF/KS beta): UIS43_15005.
- OPC8-CoA <=> trans-2-Enoyl-OPC8-CoA. OPC8-CoA + FAD <=> trans-2-Enoyl-OPC8-CoA + FADH2 (R07888, EC 1.3.3.6). Catalysed by acyl-CoA oxidase: UIS43_00285, UIS43_09720.
- 3-Oxo-OPC8-CoA <=> OPC6-CoA. OPC6-CoA + Acetyl-CoA <=> CoA + 3-Oxo-OPC8-CoA (R07891, EC 2.3.1.16). Catalysed by acetyl-CoA acyltransferase: UIS43_07830, UIS43_14490.
- OPC6-CoA <=> trans-2-Enoyl-OPC6-CoA. OPC6-CoA + FAD <=> trans-2-Enoyl-OPC6-CoA + FADH2 (R07892, EC 1.3.3.6). Catalysed by acyl-CoA oxidase: UIS43_00285, UIS43_09720.
- 3-Oxo-OPC6-CoA <=> OPC4-CoA. OPC4-CoA + Acetyl-CoA <=> CoA + 3-Oxo-OPC6-CoA (R07895, EC 2.3.1.16). Catalysed by acetyl-CoA acyltransferase: UIS43_07830, UIS43_14490.
- OPC4-CoA <=> trans-2-Enoyl-OPC4-CoA. OPC4-CoA + FAD <=> trans-2-Enoyl-OPC4-CoA + FADH2 (R07896, EC 1.3.3.6). Catalysed by acyl-CoA oxidase: UIS43_00285, UIS43_09720.
- 3-Oxo-OPC4-CoA <=> (+)-7-Isojasmonic acid CoA. (+)-7-Isojasmonic acid CoA + Acetyl-CoA <=> CoA + 3-Oxo-OPC4-CoA (R07899, EC 2.3.1.16). Catalysed by acetyl-CoA acyltransferase: UIS43_07830, UIS43_14490.
- Acetyl-CoA <=> Acetoacetyl-CoA. 2 Acetyl-CoA <=> CoA + Acetoacetyl-CoA (R00238, EC 2.3.1.16, 2.3.1.9). Catalysed by acetyl-CoA C-acetyltransferase: UIS43_21945, UIS43_23350; acetyl-CoA acyltransferase: UIS43_07830, UIS43_14490.
- 4-Deoxy-4-thio-alpha-D-digitoxosyl-calicheamicin T0 + 5-Iodo-2,3-dimethoxyorsellinate-[acp] <=> Calicheamicin PsAg. 4-Deoxy-4-thio-alpha-D-digitoxosyl-calicheamicin T0 + 5-Iodo-2,3-dimethoxyorsellinate-[acp] <=> Calicheamicin PsAg + Acyl-carrier protein (R11419). Catalysed by acyltransferase: UIS43_17220.
- Chorismate <=> 2-Amino-2-deoxyisochorismate. 2-Amino-2-deoxyisochorismate + L-Glutamate <=> Chorismate + L-Glutamine (R08956, EC 2.6.1.86). Catalysed by 2-amino-4-deoxychorismate synthase: UIS43_20755.
- 2-Amino-2-deoxyisochorismate <=> (5S,6S)-6-Amino-5-hydroxycyclohexa-1,3-diene-1-carboxylate. 2-Amino-2-deoxyisochorismate + H2O <=> (5S,6S)-6-Amino-5-hydroxycyclohexa-1,3-diene-1-carboxylate + Pyruvate (R11463, EC 3.3.2.15). Catalysed by trans-2,3-dihydro-3-hydroxyanthranilic acid synthase: UIS43_20750.
- (5S,6S)-6-Amino-5-hydroxycyclohexa-1,3-diene-1-carboxylate <=> (1R,6S)-6-Amino-5-oxocyclohex-2-ene-1-carboxylate (R09707, EC 5.3.3.17). Catalysed by trans-2,3-dihydro-3-hydroxyanthranilate isomerase: UIS43_20760.
- (1R,10aS)-1,4,10,10a-Tetrahydrophenazine-1-carboxylate <=> (10aS)-10,10a-Dihydrophenazine-1-carboxylate. (1R,10aS)-1,4,10,10a-Tetrahydrophenazine-1-carboxylate + Oxygen <=> (10aS)-10,10a-Dihydrophenazine-1-carboxylate + Hydrogen peroxide (R11491, EC 1.10.3.16). Catalysed by dihydrophenazinedicarboxylate synthase: phzG (UIS43_20765).
- 5-Methylphenazine-1-carboxylate <=> Pyocyanine. 5-Methylphenazine-1-carboxylate + NADH + Oxygen <=> Pyocyanine + NAD+ + CO2 + H2O (R11346, EC 1.14.13.218). Catalysed by 5-methylphenazine-1-carboxylate 1-monooxygenase: UIS43_20720.
- Glycolate + Oxygen <=> Glyoxylate + Hydrogen peroxide (R00475, EC 1.1.3.15). Catalysed by glycolate dehydrogenase FAD-linked subunit: UIS43_03715, UIS43_25135; glycolate dehydrogenase FAD-binding subunit: UIS43_25130; glycolate dehydrogenase iron-sulfur subunit: UIS43_25125.
- Hydrogen peroxide <=> Oxygen. 2 Hydrogen peroxide <=> Oxygen + 2 H2O (R00009, EC 1.11.1.6). Catalysed by catalase: UIS43_07115, UIS43_16505, UIS43_18065.
- Glycine <=> L-Serine. 5,10-Methylenetetrahydrofolate + Glycine + H2O <=> Tetrahydrofolate + L-Serine (R00945, EC 2.1.2.1). Catalysed by glycine hydroxymethyltransferase: glyA (UIS43_23710).
- Glycine <=> Ammonia. Glycine + Tetrahydrofolate + NAD+ <=> 5,10-Methylenetetrahydrofolate + Ammonia + CO2 + NADH + H+ (R01221, EC 1.4.1.27). Catalysed by glycine cleavage system P protein (glycine dehydrogenase): gcvP (UIS43_01070); dihydrolipoyl dehydrogenase: lpdA (UIS43_18930), lpdA (UIS43_26470); glycine cleavage system T protein (aminomethyltransferase): gcvT (UIS43_23720); glycine cleavage system H protein: gcvH (UIS43_23715), gcvH (UIS43_27035).
- 2-Methoxy-6-all-trans-polyprenyl-1,4-benzoquinol <=> 5-Methoxy-2-methyl-3-(all-trans-polyprenyl)benzene-1,4-diol. S-Adenosyl-L-methionine + 2-Methoxy-6-all-trans-polyprenyl-1,4-benzoquinol <=> S-Adenosyl-L-homocysteine + 5-Methoxy-2-methyl-3-(all-trans-polyprenyl)benzene-1,4-diol (R09737, EC 2.1.1.201). Catalysed by demethylmenaquinone methyltransferase / 2-methoxy-6-polyprenyl-1,4-benzoquinol methylase: UIS43_20855.
- D-Fructose 6-phosphate <=> D-Mannose 6-phosphate. D-Mannose 6-phosphate <=> D-Fructose 6-phosphate (R00772, EC 5.3.1.8). Catalysed by mannose-6-phosphate isomerase: UIS43_02610, manA (UIS43_27370).
- D-Mannose 6-phosphate <=> D-Mannose 1-phosphate (R01818, EC 5.4.2.8). Catalysed by phosphomannomutase: UIS43_09840, UIS43_12475; mannose-1-phosphate guanylyltransferase / phosphomannomutase: UIS43_01050.
- D-Mannose 1-phosphate <=> GDP-mannose. GTP + D-Mannose 1-phosphate <=> Diphosphate + GDP-mannose (R00885, EC 2.7.7.13). Catalysed by mannose-1-phosphate guanylyltransferase / phosphomannomutase: UIS43_01050.
- L-Galactose <=> L-Galactono-1,4-lactone. L-Galactose + NAD+ <=> L-Galactono-1,4-lactone + NADH + H+ (R07675, EC 1.1.1.122). Catalysed by D-threo-aldose 1-dehydrogenase: UIS43_27720.
- Indoleglycerol phosphate <=> Indole. Indoleglycerol phosphate <=> Indole + D-Glyceraldehyde 3-phosphate (R02340, EC 4.2.1.20). Catalysed by tryptophan synthase alpha chain: trpA; tryptophan synthase beta chain: trpB.
- L-Methionine <=> S-Adenosyl-L-methionine. Orthophosphate + Diphosphate + S-Adenosyl-L-methionine <=> ATP + L-Methionine + H2O (R00177, EC 2.5.1.6). Catalysed by S-adenosylmethionine synthetase: metK (UIS43_09095).
- dTDP-3,4-dioxo-2,6-dideoxy-D-glucose <=> dTDP-3-amino-2,3,6-trideoxy-4-keto-D-glucose. dTDP-3,4-dioxo-2,6-dideoxy-D-glucose + L-Glutamate <=> dTDP-3-amino-2,3,6-trideoxy-4-keto-D-glucose + 2-Oxoglutarate (R06631, EC 2.6.1.-). Catalysed by dTDP-3-amino-2,3,6-trideoxy-4-keto-D-glucose/dTDP-3-amino-3,4,6-trideoxy-alpha-D-glucose/dTDP-2,6-dideoxy-D-kanosamine transaminase: UIS43_17160.
- 2-Hydroxy-5-methyl-1-naphthoate <=> 2,7-Dihydroxy-5-methyl-1-naphthoate. 2-Hydroxy-5-methyl-1-naphthoate + 2 Reduced ferredoxin + 2 H+ + Oxygen <=> 2,7-Dihydroxy-5-methyl-1-naphthoate + 2 Oxidized ferredoxin + H2O (R10796, EC 1.14.15.31). Catalysed by 2-hydroxy-5-methyl-1-naphthoate 7-hydroxylase: UIS43_07405, UIS43_16350.
- dTDP-3-oxo-4,6-dideoxy-D-glucose <=> dTDP-3-amino-3,4,6-trideoxy-D-glucose. dTDP-3-oxo-4,6-dideoxy-D-glucose + L-Glutamate <=> dTDP-3-amino-3,4,6-trideoxy-D-glucose + 2-Oxoglutarate (R06426, EC 2.6.1.106). Catalysed by dTDP-3-amino-2,3,6-trideoxy-4-keto-D-glucose/dTDP-3-amino-3,4,6-trideoxy-alpha-D-glucose/dTDP-2,6-dideoxy-D-kanosamine transaminase: UIS43_17160.
- dTDP-3-oxo-2,6-dideoxy-D-glucose <=> dTDP-2,6-dideoxy-D-kanosamine (R08928). Catalysed by dTDP-3-amino-2,3,6-trideoxy-4-keto-D-glucose/dTDP-3-amino-3,4,6-trideoxy-alpha-D-glucose/dTDP-2,6-dideoxy-D-kanosamine transaminase: UIS43_17160.
- delta-Carotene <=> alpha-Carotene (R06962, EC 5.5.1.19). Catalysed by lycopene beta-cyclase: UIS43_11515.
- Fe-coproporphyrin III <=> Heme. Fe-coproporphyrin III + 2 Hydrogen peroxide <=> Heme + 2 CO2 + 4 H2O (R11522, EC 1.3.98.5). Catalysed by hydrogen peroxide-dependent heme synthase: hemQ (UIS43_07790).
- L-Arogenate <=> L-Phenylalanine. L-Arogenate <=> L-Phenylalanine + H2O + CO2 (R00691, EC 4.2.1.51). Catalysed by prephenate dehydratase: pheA.
- L-Lysine <=> Cadaverine. L-Lysine <=> Cadaverine + CO2 (R00462, EC 4.1.1.18). Catalysed by lysine decarboxylase: UIS43_27130.
- Cadaverine => N-Hydroxycadaverine. Cadaverine + FADH2 + Oxygen <=> N-Hydroxycadaverine + FAD + H2O (R13598, EC 1.14.13.-). Catalysed by putrescine/cadaverine/1,3-diaminopropane N-hydroxylase: UIS43_27125.
- Acyl-carrier protein + Malonyl-CoA <=> Malonyl-[acyl-carrier protein]. Malonyl-CoA + Acyl-carrier protein <=> CoA + Malonyl-[acyl-carrier protein] (R01626, EC 2.3.1.39). Catalysed by [acyl-carrier-protein] S-malonyltransferase: UIS43_08395.
- Ultra-long-chain mono-unsaturated trans-2-enoyl-[acyl-carrier protein] <=> Ultra-long-chain mono-unsaturated acyl-[acyl-carrier protein]. Ultra-long-chain mono-unsaturated acyl-[acyl-carrier protein] + NAD+ <=> Ultra-long-chain mono-unsaturated trans-2-enoyl-[acyl-carrier protein] + NADH + H+ (R13269, EC 1.3.1.118). Catalysed by meromycolic acid enoyl-[acyl-carrier protein] reductase: fabI (UIS43_07540), fabI (UIS43_14340).
- Ultra-long-chain di-unsaturated trans-2-enoyl-[acyl-carrier protein] <=> Ultra-long-chain di-unsaturated acyl-[acyl-carrier protein]. Ultra-long-chain di-unsaturated acyl-[acyl-carrier protein] + NAD+ <=> Ultra-long-chain di-unsaturated trans-2-enoyl-[acyl-carrier protein] + NADH + H+ (R13273, EC 1.3.1.118). Catalysed by meromycolic acid enoyl-[acyl-carrier protein] reductase: fabI.
- Malonyl-CoA <=> 3,5-Dihydroxyphenylacetyl-CoA. 4 Malonyl-CoA <=> 3,5-Dihydroxyphenylacetyl-CoA + 3 CoA + 4 CO2 + H2O (R06625, EC 2.3.1.246). Catalysed by 3,5-dihydroxyphenylacetyl-CoA synthase: dpgA (UIS43_02400).
- 3,5-Dihydroxyphenylacetyl-CoA <=> 3,5-Dihydroxyphenylglyoxylate. 3,5-Dihydroxyphenylacetyl-CoA + Oxygen <=> 3,5-Dihydroxyphenylglyoxylate + CoA (R06624, EC 1.13.11.80). Catalysed by (3,5-dihydroxyphenyl)acetyl-CoA 1,2-dioxygenase: dpgC (UIS43_02385).
- Propanoyl-CoA + Malonyl-CoA <=> 3,5,7,9,11,13,15,17,19-Nonaoxo-henicosanoyl-[acp]. Propanoyl-CoA + 9 Malonyl-CoA + Acyl-carrier protein <=> 3,5,7,9,11,13,15,17,19-Nonaoxo-henicosanoyl-[acp] + 9 CO2 + 9 CoA (R06644, EC 2.3.1.-). Catalysed by minimal PKS chain-length factor (CLF/KS beta): UIS43_15005.
- Acetyl-CoA <=> Malonyl-CoA. ATP + Acetyl-CoA + HCO3- <=> ADP + Orthophosphate + Malonyl-CoA (R00742, EC 6.4.1.2). Catalysed by acetyl-CoA/propionyl-CoA/long-chain acyl-CoA carboxylase, biotin carboxylase, biotin carboxyl carrier protein: UIS43_13400.
- Pantetheine 4'-phosphate <=> Pantetheine. Pantetheine 4'-phosphate + H2O <=> Pantetheine + Orthophosphate (R10748, EC 3.1.3.110). Catalysed by 4'-phosphopantetheine phosphatase: UIS43_12315.
- Acetaldehyde <=> Acetate. Acetaldehyde + NAD+ + H2O <=> Acetate + NADH + H+ (R00710, EC 1.2.1.3). Catalysed by aldehyde dehydrogenase (NAD+): UIS43_03330, UIS43_09855, UIS43_10720.
- Acetate <=> Acetyl-CoA. ATP + Acetate + CoA <=> AMP + Diphosphate + Acetyl-CoA (R00235, EC 6.2.1.1). Catalysed by acetyl-CoA synthetase: UIS43_00175, UIS43_04660, acs (UIS43_18730), UIS43_23735.
- Propanoyl-CoA + Acetyl-CoA <=> 2-Methylacetoacetyl-CoA. Propanoyl-CoA + Acetyl-CoA <=> CoA + 2-Methylacetoacetyl-CoA (R00927, EC 2.3.1.16). Catalysed by acetyl-CoA acyltransferase: UIS43_07830, UIS43_14490.
- cis-beta-D-Glucosyl-2-hydroxycinnamate <=> cis-2-Hydroxycinnamate. cis-beta-D-Glucosyl-2-hydroxycinnamate + H2O <=> cis-2-Hydroxycinnamate + D-Glucose (R04998, EC 3.2.1.21). Catalysed by beta-glucosidase: UIS43_19910, UIS43_26870; beta-glucosidase: UIS43_06285, UIS43_09740, UIS43_25785.
- Malonyl-CoA <=> Dodecanoyl-[acyl-carrier protein]. Malonyl-CoA + Acetyl-CoA <=> Dodecanoyl-[acyl-carrier protein] (R11671). Catalysed by 3-oxoacyl-[acyl-carrier protein] reductase: fabG (UIS43_03280), UIS43_03645, UIS43_04745, UIS43_06780, UIS43_07545, UIS43_16575, UIS43_16880, UIS43_18185, fabG (UIS43_24130), UIS43_24420, UIS43_27685; [acyl-carrier-protein] S-malonyltransferase: UIS43_08395.
- L-Aspartate <=> Oxaloacetate. L-Aspartate + 2-Oxoglutarate <=> Oxaloacetate + L-Glutamate (R00355, EC 2.6.1.1). Catalysed by aspartate aminotransferase: UIS43_21150, UIS43_24740.
- Phosphoenolpyruvate + Glycerone <=> Pyruvate + Glycerone phosphate (R01012, EC 2.7.1.121). Catalysed by phosphoenolpyruvate---glycerone phosphotransferase subunit DhaK: UIS43_05920.
- Glycerone phosphate <=> sn-Glycerol 1-phosphate. sn-Glycerol 1-phosphate + NAD+ <=> Glycerone phosphate + NADH + H+ (R05679, EC 1.1.1.261). Catalysed by glycerol-1-phosphate dehydrogenase [NAD(P)+]: UIS43_13000.
- Glycerone phosphate <=> sn-Glycerol 1-phosphate. sn-Glycerol 1-phosphate + NADP+ <=> Glycerone phosphate + NADPH + H+ (R05680, EC 1.1.1.261). Catalysed by glycerol-1-phosphate dehydrogenase [NAD(P)+]: UIS43_13000.
- Pyruvate <=> Phosphoenolpyruvate. ATP + Pyruvate <=> ADP + Phosphoenolpyruvate (R00200, EC 2.7.1.40). Catalysed by pyruvate kinase: pyk (UIS43_09460).
- Pyruvate <=> Acetyl-CoA. Pyruvate + CoA + NAD+ <=> Acetyl-CoA + CO2 + NADH + H+ (R00209, EC 1.2.1.104). Catalysed by pyruvate dehydrogenase E1 component subunit alpha: pdhA (UIS43_17645); pyruvate dehydrogenase E1 component subunit beta: UIS43_17650; dihydrolipoyl dehydrogenase: lpdA; pyruvate dehydrogenase E2 component (dihydrolipoyllysine-residue acetyltransferase): UIS43_17655, sucB (UIS43_26465).
- Pyruvate <=> Acetyl-CoA. 2 Reduced ferredoxin + Acetyl-CoA + CO2 + 2 H+ <=> 2 Oxidized ferredoxin + Pyruvate + CoA (R01196, EC 1.2.7.11). Catalysed by 2-oxoglutarate/2-oxoacid ferredoxin oxidoreductase subunit alpha: UIS43_21045; 2-oxoglutarate/2-oxoacid ferredoxin oxidoreductase subunit beta: UIS43_21040.
- Oxaloacetate <=> Phosphoenolpyruvate. GTP + Oxaloacetate <=> GDP + Phosphoenolpyruvate + CO2 (R00431, EC 4.1.1.32). Catalysed by phosphoenolpyruvate carboxykinase (GTP): UIS43_14390.
- Oxaloacetate <=> Phosphoenolpyruvate. ITP + Oxaloacetate <=> IDP + Phosphoenolpyruvate + CO2 (R00726, EC 4.1.1.32). Catalysed by phosphoenolpyruvate carboxykinase (GTP): UIS43_14390.
- 4-Hydroxyphenylglyoxylate <=> L-4-Hydroxyphenylglycine. 4-Hydroxyphenylglyoxylate + L-Tyrosine <=> L-4-Hydroxyphenylglycine + 3-(4-Hydroxyphenyl)pyruvate (R06626, EC 2.6.1.103). Catalysed by (S)-3,5-dihydroxyphenylglycine transaminase: UIS43_02410.
- L-Tyrosine <=> 3-(4-Hydroxyphenyl)pyruvate. L-Tyrosine + 2-Oxoglutarate <=> 3-(4-Hydroxyphenyl)pyruvate + L-Glutamate (R00734, EC 2.6.1.1, 2.6.1.9). Catalysed by aspartate aminotransferase: UIS43_21150, UIS43_24740; histidinol-phosphate aminotransferase: UIS43_09605, cobC, hisC.
- all-trans-Neurosporene <=> beta-Zeacarotene (R04801, EC 5.5.1.19). Catalysed by lycopene beta-cyclase: UIS43_11515.
- Isopentenyl diphosphate + Geranyl diphosphate <=> 2-cis,6-trans-Farnesyl diphosphate. Geranyl diphosphate + Isopentenyl diphosphate <=> 2-cis,6-trans-Farnesyl diphosphate + Diphosphate (R08528, EC 2.5.1.68). Catalysed by short-chain Z-isoprenyl diphosphate synthase: UIS43_22045.
- 2-cis,6-trans-Farnesyl diphosphate <=> trans,polycis-Polyprenyl diphosphate. 2-cis,6-trans-Farnesyl diphosphate + n Isopentenyl diphosphate <=> n Diphosphate + trans,polycis-Polyprenyl diphosphate (R09731, EC 2.5.1.88). Catalysed by trans,polycis-polyprenyl diphosphate synthase: UIS43_25375.
- Dimethylallyl diphosphate <=> tRNA containing 6-isopentenyladenosine. Dimethylallyl diphosphate + tRNA adenine <=> Diphosphate + tRNA containing 6-isopentenyladenosine (R01122, EC 2.5.1.75). Catalysed by tRNA dimethylallyltransferase: miaA (UIS43_25105).
- Dimethylallyl diphosphate <=> 1-Hydroxy-2-methyl-2-butenyl 4-diphosphate. Dimethylallyl diphosphate + 2 Oxidized ferredoxin + H2O <=> 1-Hydroxy-2-methyl-2-butenyl 4-diphosphate + 2 Reduced ferredoxin + 2 H+ (R08210, EC 1.17.7.4). Catalysed by 4-hydroxy-3-methylbut-2-en-1-yl diphosphate reductase: UIS43_22135.
- Menaquinone <=> Menaquinol. Menaquinone + H+ + NADH <=> Menaquinol + NAD+ (R02964, EC 1.6.5.2). Catalysed by NAD(P)H dehydrogenase (quinone): UIS43_03270, UIS43_05700, UIS43_09185.
- 6-Amino-6-deoxyfutalosine <=> Futalosine. 6-Amino-6-deoxyfutalosine + H2O <=> Futalosine + Ammonia (R10695, EC 3.5.4.40). Catalysed by aminodeoxyfutalosine deaminase: add (UIS43_18835).
- (1R,6R)-1,4,5,5a,6,9-Hexahydrophenazine-1,6-dicarboxylate <=> (1R,10aS)-1,4,10,10a-Tetrahydrophenazine-1,6-dicarboxylate. (1R,6R)-1,4,5,5a,6,9-Hexahydrophenazine-1,6-dicarboxylate + Oxygen <=> (1R,10aS)-1,4,10,10a-Tetrahydrophenazine-1,6-dicarboxylate + Hydrogen peroxide (R11489, EC 1.10.3.16). Catalysed by dihydrophenazinedicarboxylate synthase: phzG.
- (1R,10aS)-1,4,10,10a-Tetrahydrophenazine-1,6-dicarboxylate <=> (5aS)-5,5a-Dihydrophenazine-1,6-dicarboxylate. (1R,10aS)-1,4,10,10a-Tetrahydrophenazine-1,6-dicarboxylate + Oxygen <=> (5aS)-5,5a-Dihydrophenazine-1,6-dicarboxylate + Hydrogen peroxide (R11490, EC 1.10.3.16). Catalysed by dihydrophenazinedicarboxylate synthase: phzG.
- Phenazine-1-carboxylate <=> 1-Hydroxyphenazine. Phenazine-1-carboxylate + NADH + Oxygen + H+ <=> 1-Hydroxyphenazine + NAD+ + CO2 + H2O (R11578, EC 1.14.13.218). Catalysed by 5-methylphenazine-1-carboxylate 1-monooxygenase: UIS43_20720.
- Isochorismate <=> (2S,3S)-2,3-Dihydro-2,3-dihydroxybenzoate. Isochorismate + H2O <=> (2S,3S)-2,3-Dihydro-2,3-dihydroxybenzoate + Pyruvate (R03037, EC 3.3.2.1). Catalysed by bifunctional isochorismate lyase / aryl carrier protein: UIS43_26895.
- (2S,3S)-2,3-Dihydro-2,3-dihydroxybenzoate <=> 2,3-Dihydroxybenzoate. (2S,3S)-2,3-Dihydro-2,3-dihydroxybenzoate + NAD+ <=> 2,3-Dihydroxybenzoate + NADH + H+ (R01505, EC 1.3.1.28). Catalysed by 2,3-dihydro-2,3-dihydroxybenzoate dehydrogenase: UIS43_26885.
- 2,3-Dihydroxybenzoate <=> Enterochelin. 6 ATP + 3 2,3-Dihydroxybenzoate + 3 L-Serine <=> Enterochelin + 6 AMP + 6 Diphosphate (R07644, EC 6.3.2.14). Catalysed by bifunctional isochorismate lyase / aryl carrier protein: UIS43_26895; 2,3-dihydroxybenzoate---[aryl-carrier protein] ligase: UIS43_02455, UIS43_26900.
- Phylloquinol <=> Phylloquinone. Phylloquinone + NADH + H+ <=> Phylloquinol + NAD+ (R03816, EC 1.6.5.2). Catalysed by NAD(P)H dehydrogenase (quinone): UIS43_03270, UIS43_05700, UIS43_09185.
- 2-Oxoglutarate <=> Succinyl-CoA. 2 Reduced ferredoxin + Succinyl-CoA + CO2 + 2 H+ <=> 2 Oxidized ferredoxin + 2-Oxoglutarate + CoA (R01197, EC 1.2.7.11, 1.2.7.3). Catalysed by 2-oxoglutarate/2-oxoacid ferredoxin oxidoreductase subunit alpha: UIS43_21045; 2-oxoglutarate/2-oxoacid ferredoxin oxidoreductase subunit beta: UIS43_21040.
- 2-Oxoglutarate <=> Succinyl-CoA. 2-Oxoglutarate + CoA + NAD+ <=> Succinyl-CoA + CO2 + NADH + H+ (R08549, EC 1.2.1.105). Catalysed by dihydrolipoyl dehydrogenase: lpdA; multifunctional 2-oxoglutarate metabolism enzyme: UIS43_12070.
- L-Glutamate <=> 2-Oxoglutarate. 2 L-Glutamate + NADP+ <=> L-Glutamine + 2-Oxoglutarate + NADPH + H+ (R00114, EC 1.4.1.13). Catalysed by glutamate synthase (NADPH) large chain: gltB (UIS43_09480); glutamate synthase (NADPH) small chain: UIS43_09475.
- L-Glutamate <=> L-Glutamyl 5-phosphate. ATP + L-Glutamate <=> ADP + L-Glutamyl 5-phosphate (R00239, EC 2.7.2.11). Catalysed by glutamate 5-kinase: proB (UIS43_10545).
- L-Glutamate <=> N-Acetyl-L-glutamate. Acetyl-CoA + L-Glutamate <=> CoA + N-Acetyl-L-glutamate (R00259, EC 2.3.1.1). Catalysed by amino-acid N-acetyltransferase: UIS43_20555; glutamate N-acetyltransferase / amino-acid N-acetyltransferase: UIS43_08965, argJ (UIS43_14730); N-acetylglutamate synthase: UIS43_10190.
- N-Acetyl-L-glutamate <=> N-Acetyl-L-glutamate 5-phosphate. ATP + N-Acetyl-L-glutamate <=> ADP + N-Acetyl-L-glutamate 5-phosphate (R02649, EC 2.7.2.8). Catalysed by acetylglutamate kinase: argB (UIS43_08960).
- L-Glutamate + L-Aspartate 4-semialdehyde <=> 2-Oxoglutarate + L-2,4-Diaminobutanoate (R06977, EC 2.6.1.76). Catalysed by diaminobutyrate-2-oxoglutarate transaminase: ectB (UIS43_21680).
- Uroporphyrinogen I <=> Coproporphyrinogen I. Uroporphyrinogen I <=> Coproporphyrinogen I + 4 CO2 (R04972, EC 4.1.1.37). Catalysed by uroporphyrinogen decarboxylase: hemE.
- Coproporphyrinogen III <=> Coproporphyrin III. Coproporphyrinogen III + 3 Oxygen <=> Coproporphyrin III + 3 Hydrogen peroxide (R04178, EC 1.3.3.15). Catalysed by protoporphyrinogen/coproporphyrinogen III oxidase: UIS43_00985, hemG.
- Protoporphyrin <=> Magnesium protoporphyrin. ATP + Protoporphyrin + Magnesium cation + H2O <=> ADP + Orthophosphate + Magnesium protoporphyrin + 2 H+ (R03877, EC 6.6.1.1). Catalysed by magnesium chelatase subunit D: UIS43_01810; magnesium chelatase subunit I: UIS43_21990.
- Heme <=> Heme O. Heme + H2O + trans,trans-Farnesyl diphosphate <=> Heme O + Diphosphate (R07411, EC 2.5.1.141). Catalysed by heme o synthase: UIS43_08515.
- Heme O <=> Heme A. Heme O + H2O + 2 Acceptor <=> Heme A + 2 Reduced acceptor (R07412, EC 1.17.99.9). Catalysed by heme a synthase: UIS43_08505.
- Heme <=> Biliverdin. Heme + 6 Reduced ferredoxin + 3 Oxygen + 6 H+ <=> Biliverdin + Fe2+ + CO + 6 Oxidized ferredoxin + 3 H2O (R11579, EC 1.14.15.20). Catalysed by heme oxygenase (biliverdin-producing, ferredoxin): UIS43_23795.
- 3-Phospho-D-glycerate <=> 3-Phospho-D-glyceroyl phosphate. ATP + 3-Phospho-D-glycerate <=> ADP + 3-Phospho-D-glyceroyl phosphate (R01512, EC 2.7.2.3). Catalysed by phosphoglycerate kinase: UIS43_08695.
- 3-Phospho-D-glycerate <=> 3-Phosphonooxypyruvate. 3-Phospho-D-glycerate + NAD+ <=> 3-Phosphonooxypyruvate + NADH + H+ (R01513, EC 1.1.1.95). Catalysed by D-3-phosphoglycerate dehydrogenase / 2-oxoglutarate reductase: serA (UIS43_22420).
- L-Serine <=> Pyruvate. L-Serine <=> Pyruvate + Ammonia (R00220, EC 4.3.1.17, 4.3.1.19). Catalysed by L-serine dehydratase: UIS43_23705; threonine dehydratase: UIS43_02950, UIS43_05810.
- L-Serine <=> O-Phospho-L-serine. O-Phospho-L-serine + H2O <=> L-Serine + Orthophosphate (R00582, EC 3.1.3.3). Catalysed by phosphoserine phosphatase: serB (UIS43_18775).
- O-Phospho-L-serine <=> 3-Phosphonooxypyruvate. O-Phospho-L-serine + 2-Oxoglutarate <=> 3-Phosphonooxypyruvate + L-Glutamate (R04173, EC 2.6.1.52). Catalysed by phosphoserine aminotransferase: serC (UIS43_14530).
- L-Serine <=> L-Cysteine. L-Serine + Hydrogen sulfide <=> L-Cysteine + H2O (R00891, EC 4.2.1.22). Catalysed by cystathionine beta-synthase: UIS43_21955.
- L-Serine <=> L-Cystathionine. L-Serine + L-Homocysteine <=> L-Cystathionine + H2O (R01290, EC 4.2.1.22). Catalysed by cystathionine beta-synthase: UIS43_21955.
- L-Homocysteine <=> L-Methionine. 5-Methyltetrahydrofolate + L-Homocysteine <=> Tetrahydrofolate + L-Methionine (R00946, EC 2.1.1.13). Catalysed by 5-methyltetrahydrofolate--homocysteine methyltransferase: metH (UIS43_01440).
- 2-(2'-Methylthio)ethylmalic acid <=> 3-(2'-Methylthio)ethylmalic acid (R08620, EC 4.2.1.170). Catalysed by 3-isopropylmalate/(R)-2-methylmalate dehydratase large subunit: leuC.
- 2-Oxo-5-methylthiopentanoic acid <=> Homomethionine. 2-Oxo-5-methylthiopentanoic acid + L-Amino acid <=> Homomethionine + 2-Oxo acid (R08622, EC 2.6.1.-). Catalysed by branched-chain amino acid aminotransferase: UIS43_09980, UIS43_22430.
- L-Homocysteine <=> L-Methionine. 5-Methyltetrahydropteroyltri-L-glutamate + L-Homocysteine <=> Tetrahydropteroyltri-L-glutamate + L-Methionine (R04405, EC 2.1.1.14). Catalysed by 5-methyltetrahydropteroyltriglutamate--homocysteine methyltransferase: metE (UIS43_25755).
- L-Homocysteine <=> L-Methionine. S-Methyl-L-methionine + L-Homocysteine <=> 2 L-Methionine (R11063, EC 2.1.1.10). Catalysed by homocysteine S-methyltransferase: mmuM (UIS43_26205).
- D-Glycerate <=> 2-Phospho-D-glycerate. D-Glycerate + ATP <=> 2-Phospho-D-glycerate + ADP (R08572, EC 2.7.1.165). Catalysed by glycerate 2-kinase: UIS43_26530.
- 2-Phospho-D-glycerate <=> Phosphoenolpyruvate. 2-Phospho-D-glycerate <=> Phosphoenolpyruvate + H2O (R00658, EC 4.2.1.11). Catalysed by enolase 1/2/3: eno (UIS43_21880).
- 2-Phospho-D-glycerate <=> 3-Phospho-D-glycerate (R01518, EC 5.4.2.11). Catalysed by 2,3-bisphosphoglycerate-dependent phosphoglycerate mutase: UIS43_15335.

This pathway is Biosynthesis of secondary metabolites - Nocardiopsis sp. LDBS0036.
KEGG pathway nocb01110
